AGORA2 Escherichia coli E1520: Inositol phosphate metabolism
Organism: Escherichia coli E1520
11 reactions and 10 genes.

1. 1-Phosphatidyl-1D-Myo-Inositol-3, 4-Bisphosphate 4-Phosphohydrolase (HMR_6549), EC 3.1.3.66
   H2O + 1-phosphatidyl-1D-myo-inositol 3,4-bisphosphate(5-) => 1-phosphatidyl-1D-myo-inositol 3-phosphate(3-) + phosphate  (cytosol)
   Genes: ERCG_RS06360

2. Inositol-1, 4, 5-Trisphosphate 3-Kinase (MI145PK)
   ATP + 1D-myo-inositol 1,4,5-trisphosphate(6-) => ADP + H+ + 1D-myo-inositol 1,3,4,5-tetrakisphosphate(8-)  (cytosol)
   Genes: ERCG_RS18945 or WP_000570539.1

3. Inositol-1, 3, 4, 5-Trisphosphate 5-Phosphatase (MI1345PP)
   H2O + 1D-myo-inositol 1,3,4,5-tetrakisphosphate(8-) => 1D-myo-inositol 1,3,4-trisphosphate(6-) + phosphate  (cytosol)
   Genes: WP_000589409.1

4. Inositol-1, 4, 5-Trisphosphate 5-Phosphatase (MI145PP)
   H2O + 1D-myo-inositol 1,4,5-trisphosphate(6-) => (1R,2R,3R,4R,5R,6S)-2,3,5,6-tetrahydroxy-4-(phosphonatooxy)cyclohexyl phosphate + phosphate  (cytosol)
   Genes: WP_000589409.1

5. Myo-Inositol 1-Phosphatase (MI1PP), EC 3.1.3.25
   H2O + 1D-myo-inositol 1-phosphate(2-) => myo-inositol + phosphate  (cytosol)
   Genes: ERCG_RS10795

6. Inositol-3, 4-Bisphosphate 4-Phosphatase (MI34PP), EC 3.1.3.66
   H2O + 1D-myo-Inositol 3,4-bisphosphate => 1D-myo-inositol 3-phosphate(2-) + phosphate  (cytosol)
   Genes: ERCG_RS06360

7. Myo-Inositol 3-Phosphatase (MI3PP), EC 3.1.3.25
   H2O + 1D-myo-inositol 3-phosphate(2-) => myo-inositol + phosphate  (cytosol)
   Genes: ERCG_RS10795

8. Myo-Inositol 4-Phosphatase (MI4PP), EC 3.1.3.25
   H2O + 1D-myo-inositol 4-phosphate(2-) => myo-inositol + phosphate  (cytosol)
   Genes: ERCG_RS10795

9. myo-Inositol-hexakisphosphate 6-phosphohydrolase (MINOHPPH)
   H2O + myo-inositol hexakisphosphate(12-) <=> myo-inositol 1,3,4,5,6-pentakisphosphate(10-) + phosphate  (cytosol)
   Genes: ERCG_RS05670 or WP_001132956.1

10. Phosphatidylinositol-3,4,5-trisphosphate 3-phosphohydrolase (PITPPH)
   H2O + 1-phosphatidyl-1D-myo-inositol 3,4,5-trisphosphate(7-) <=> phosphatidylinositol 4,5-bisphosphate + phosphate  (cytosol)
   Genes: WP_000949112.1

11. ATP:1-phosphatidyl-1D-myo-inositol-4-phosphate 5-phosphotransferase (PMIPPT)
   ATP + 1-phosphatidyl-1D-myo-inositol 4-phosphate(3-) <=> ADP + H+ + phosphatidylinositol 4,5-bisphosphate  (cytosol)
   Genes: WP_000193393.1 or WP_000818618.1

Genes: ERCG_RS06360, WP_000589409.1, ERCG_RS18945, WP_000570539.1, ERCG_RS10795, ERCG_RS05670, WP_001132956.1, WP_000949112.1, WP_000193393.1, WP_000818618.1